Cardiolipin Biosynthesis CL(16:0/18:1(11Z)/16:0/18:2(9Z,12Z)) (SMP0077347, PW078363)

Organism: Bos taurus
Category: Metabolic

Summary
Cardiolipin (CL) is an important component of the inner mitochondrial membrane where it constitutes about 20% of the total lipid composition. It is essential for the optimal function of numerous enzymes that are involved in mitochondrial energy metabolism. (Wikipedia) Cardiolipin biosynthesis occurs mainly in the mitochondria, but there also exists an alternative synthesis route for CDP-diacylglycerol that takes place in the endoplasmic reticulum. This second route may supplement this pathway. All membrane-localized enzymes are coloured dark green in the image. First, dihydroxyacetone phosphate (or glycerone phosphate) from glycolysis is used by the cytosolic enzyme glycerol-3-phosphate dehydrogenase [NAD(+)] to synthesize sn-glycerol 3-phosphate. Second, the mitochondrial outer membrane enzyme glycerol-3-phosphate acyltransferase esterifies an acyl-group to the sn-1 position of sn-glycerol 3-phosphate to form 1-acyl-sn-glycerol 3-phosphate (lysophosphatidic acid or LPA). Third, the enzyme 1-acyl-sn-glycerol-3-phosphate acyltransferase converts LPA into phosphatidic acid (PA or 1,2-diacyl-sn-glycerol 3-phosphate) by esterifying an acyl-group to the sn-2 position of the glycerol backbone. PA is then transferred to the inner mitochondrial membrane to continue cardiolipin synthesis. Fourth, magnesium-dependent phosphatidate cytidylyltransferase catalyzes the conversion of PA into CDP-diacylglycerol. Fifth, CDP-diacylglycerol--glycerol-3-phosphate 3-phosphatidyltransferase synthesizes phosphatidylglycerophosphate (PGP). Sixth, phosphatidylglycerophosphatase and protein-tyrosine phosphatase dephosphorylates PGP to form phosphatidylglycerol (PG). Last, cardiolipin synthase catalyzes the synthesis of cardiolipin by transferring a phosphatidyl group from a second CDP-diacylglycerol to PG. It requires a divalent metal cation cofactor.

Reactions
1. NADH + Dihydroxyacetone phosphate + Hydrogen Ion => NAD + Glycerol 3-phosphate; catalysed by Glycerol-3-phosphate dehydrogenase [NAD(+)], cytoplasmic (GPD1)
2. Palmityl-CoA + Glycerol 3-phosphate => Coenzyme A + LPA(16:0/0:0); catalysed by Dihydroxyacetone phosphate acyltransferase (GNPAT)
3. LPA(16:0/0:0) + cis-Vaccenoyl-CoA => Coenzyme A + PA(16:0/18:1(11Z)); catalysed by 1-acyl-sn-glycerol-3-phosphate acyltransferase delta (AGPAT4)
4. Transport: PA(16:0/18:1(11Z)) [Mitochondrial Outer Membrane] => PA(16:0/18:1(11Z)) [Mitochondrial Inner Membrane]
5. Cytidine triphosphate + PA(16:0/18:1(11Z)) => CDP-DG(16:0/18:1(11Z)) + Pyrophosphate; catalysed by Phosphatidate cytidylyltransferase 2 (CDS2); EC 2.7.7.41
6. CDP-DG(16:0/18:1(11Z)) + Glycerol 3-phosphate => Cytidine monophosphate + PGP(16:0/18:1(11Z)); catalysed by CDP-diacylglycerol--glycerol-3-phosphate 3-phosphatidyltransferase, mitochondrial (PGS1); EC 2.7.8.5
7. Water + PGP(16:0/18:1(11Z)) => PG(16:0/18:1(11Z)) + Phosphate; catalysed by Protein tyrosine phosphatase, mitochondrial 1 (PTPMT1)
8. CDP-DG(16:0/18:2(9Z,12Z)) + PG(16:0/18:1(11Z)) => Cytidine monophosphate + CL(16:0/18:1(11Z)/16:0/18:2(9Z,12Z)); catalysed by CRLS1 protein (CRLS1)

Linked pathways
Glycolysis via Dihydroxyacetone phosphate

Proteins
Glycerol-3-phosphate dehydrogenase [NAD(+)], cytoplasmic (GPD1, Q5EA88); Phosphatidate cytidylyltransferase 2 (CDS2, A0JNC1); Dihydroxyacetone phosphate acyltransferase (GNPAT, A4IF87); CDP-diacylglycerol--glycerol-3-phosphate 3-phosphatidyltransferase, mitochondrial (PGS1, Q2KJ28); CRLS1 protein (CRLS1, A5PJS7); Protein tyrosine phosphatase, mitochondrial 1 (PTPMT1, Q2NKZ7); 1-acyl-sn-glycerol-3-phosphate acyltransferase delta (AGPAT4, Q5E9R2)

Metabolites
CDP-DG(16:0/18:1(11Z)); CDP-DG(16:0/18:2(9Z,12Z)); CL(16:0/18:1(11Z)/16:0/18:2(9Z,12Z)); Coenzyme A; Cytidine monophosphate; Cytidine triphosphate; Dihydroxyacetone phosphate; Glycerol 3-phosphate; Hydrogen Ion; LPA(16:0/0:0); NAD; NADH; PA(16:0/18:1(11Z)); PG(16:0/18:1(11Z)); PGP(16:0/18:1(11Z)); Palmityl-CoA; Phosphate; Pyrophosphate; Water; cis-Vaccenoyl-CoA